Lactobacillus paracasei subsp. paracasei Lpp17 (Tjmoutinho/Lactobacillus): Pyruvate metabolism
Organism: Lacticaseibacillus paracasei subsp. paracasei Lpp17
11 reactions and 20 genes.
The model file names no subsystems; reactions are grouped by the subsystem or pathway that their identifiers have in BiGG, VMH, KEGG or MetaCyc, so a group may be only a fragment of its pathway.

1. (R)-Lactate:ferricytochrome-c 2-oxidoreductase (rxn00146_c), EC 1.1.2.4
   2 Cytochrome c3+ + D-Lactate <-> Pyruvate + 2 H+ + 2 Cytochrome c2+  (cytosol)
   Genes: 1256220_._3_._peg_._301 or 1256220_._3_._peg_._593

2. Pyruvate:oxygen 2-oxidoreductase (phosphorylating) (rxn00152_c), EC 1.2.3.3
   O2 + Phosphate + Pyruvate + H+ -> CO2 + H2O2 + Acetylphosphate  (cytosol)
   Genes: 1256220_._3_._peg_._286 or 1256220_._3_._peg_._2919

3. (R)-Lactate:NAD+ oxidoreductase (rxn00500_c), EC 1.1.1.28
   NAD + D-Lactate <-> NADH + Pyruvate + H+  (cytosol)
   Genes: (1256220_._3_._peg_._301 or 1256220_._3_._peg_._593) or (1256220_._3_._peg_._301 or 1256220_._3_._peg_._593)

4. (S)-Lactate:ferricytochrome-c 2-oxidoreductase (rxn00145_c), EC 1.1.2.3
   2 Cytochrome c3+ + L-Lactate <-> Pyruvate + 2 H+ + 2 Cytochrome c2+  (cytosol)
   Genes: 1256220_._3_._peg_._148 or 1256220_._3_._peg_._2129 or 1256220_._3_._peg_._2474 or 1256220_._3_._peg_._428

5. ATP:pyruvate,phosphate phosphotransferase (rxn00151_c), EC 2.7.9.1
   ATP + Phosphate + Pyruvate <-> PPi + AMP + Phosphoenolpyruvate + 2 H+  (cytosol)
   Genes: 1256220_._3_._peg_._95

6. Acetyl-CoA:formate C-acetyltransferase (rxn00157_c), EC 2.3.1.54
   Acetyl-CoA + Formate <-> CoA + Pyruvate  (cytosol)
   Genes: 1256220_._3_._peg_._1453 or 1256220_._3_._peg_._1451

7. oxaloacetate carboxy-lyase (pyruvate-forming) (rxn00162_c), EC 1.1.1.38, 1.1.1.40, 4.1.1.112
   Oxaloacetate + H+ -> CO2 + Pyruvate  (cytosol)
   Genes: 1256220_._3_._peg_._911 or 1256220_._3_._peg_._903 or 1256220_._3_._peg_._904 or 1256220_._3_._peg_._1356

8. (S)-lactaldehyde:NAD+ oxidoreductase (rxn01053_c), EC 1.2.1.-, 1.2.1.21, 1.2.1.22
   H2O + NAD + L-Lactaldehyde <-> NADH + 2 H+ + L-Lactate  (cytosol)
   Genes: 1256220_._3_._peg_._1257

9. (S)-lactate acetaldehyde-lyase (formate-forming) (rxn00542_c), EC 4.1.2.36
   L-Lactate <-> Formate + Acetaldehyde  (cytosol)
   Genes: 1256220_._3_._peg_._22 or 1256220_._3_._peg_._2374

10. (S)-malate:NAD+ oxidoreductase (decarboxylating) (rxn00159_c), EC 1.1.1.38, 1.1.1.39
   NAD + L-Malate -> NADH + CO2 + Pyruvate  (cytosol)
   Genes: 1256220_._3_._peg_._1200

11. (S)-Malate:NADP+ oxidoreductase(oxaloacetate-decarboxylating) (rxn00161_c), EC 1.1.1.40
   NADP + L-Malate -> NADPH + CO2 + Pyruvate  (cytosol)
   Genes: 1256220_._3_._peg_._2422